Steroid Metabolism in Bacteroides thetaiotaomicron VPI-5482
Subsystem of iexGF_MM_BT (opencobra/cobratoolbox), a genome-scale metabolic model of Bacteroides thetaiotaomicron VPI-5482. It holds 42 reactions and 35 genes.

- MMpaps + MM5adtststerone => MMh + MMpap + MM5adtststerones in the cytosol. 5alpha-Dihydrotestosterone sulfotransferase, encoded by 20859.1.
- MMh + MMnadph + MMprgstrn => MMnadp + MMaprgstrn in the cytosol. aldo-keto reductase family 1, member C1 (chlordecone reductase; 3-alpha hydroxysteroid dehydrogenase, type I; dihydrodiol dehydrogenase 4), encoded by 77337.1.
- MMh + MMnadph + MMestrone <=> MMnadp + MMestradiol in the cytosol. testicular 17-beta-hydroxysteroid dehydrogenase, encoded by 14979.1 or 15485.1.
- MMpaps + MMchsterol => MMh + MMpap + MMchsterols in the cytosol. steroid sulfotransferase, encoded by 54200.1.
- MMpaps + MMdhea => MMh + MMpap + MMdheas in the cytosol. Dehydroepiandrosterone sulfotransferase, encoded by 20859.1 or 20860.1.
- MMpaps + MMestrone => MMh + MMpap + MMestrones in the cytosol. Estrogen sulfotransferase, encoded by 20887.1 or 20887.2 or 20887.3 or 20887.4 or 20860.1 or 20887.5.
- MMnad + MMprgnlone => MMh + MMnadh + MMprgstrn in the cytosol. 3 beta-hydroxysteroid dehydrogenase/delta 5-->4-isomerase type I, encoded by 15493.1.
- MMnad + MM17ahprgnlone => MMh + MMnadh + MM17ahprgstrn in the cytosol. 3 beta-hydroxysteroid dehydrogenase/delta 5-->4-isomerase type I, encoded by 15493.1.
- MMh + MMnadph + 2 MMo2 + MMchsterol => 2 MMh2o + MMnadp + MM4mptnl + MMprgnlone in the mitochondrion. Cytochrome P450 11A1, mitochondrial [Precursor], encoded by 13070.1.
- MM11docrtstrn + MMh + MMnadph + MMo2 => MMh2o + MMnadp + MMcrtstrn in the mitochondrion. Steroid 11-beta-hydroxylase, encoded by 110115.1.
- MM11docrtsl + MMh + MMnadph + MMo2 => MMh2o + MMnadp + MMcrtsl in the mitochondrion. Steroid 11-beta-hydroxylase, encoded by 110115.1.
- MM11docrtstrn + MMh + MMnadph + 2 MMo2 => 2 MMh2o + MMnadp + MMaldstrn in the mitochondrion. Steroid 11-beta-hydroxylase, encoded by 13072.1.
- MMpaps + MMprgnlone => MMh + MMpap + MMprgnlones in the cytosol. steroid sulfotransferase, encoded by 20859.1 or 54200.2.
- MMpaps + MMtststerone => MMh + MMpap + MMtststerones in the cytosol. testosterone sulfotransferase, encoded by 20859.1.
- MMh + MMnadph + MMcortsn <=> MMnadp + MMcrtsl in the endoplasmic reticulum. 11-beta-hydroxysteroid dehydrogenase type 1, encoded by 15483.1 or 15483.2.
- MMh + MMnadh + MMcortsn <=> MMnad + MMcrtsl in the endoplasmic reticulum. 11-beta-hydroxysteroid dehydrogenase type 2, encoded by 15484.1.
- MMh + MMnadh + MMandrstandn <=> MMandrstrn + MMnad in the endoplasmic reticulum. 3 alpha-hydroxysteroid dehydrogenase (type 3), encoded by 83702.1.
- 1.5 MMo2 + MMandrstrn + MMh + MMnadph => 2 MMh2o + MMnadp + MMeandrstrn in the endoplasmic reticulum. 17-beta-hydroxysteroid dehydrogenase (type 7), encoded by 15490.1.
- MMh + MMnadh + MMeandrstrn => MMh2o + MMnad + MMandrstandn in the endoplasmic reticulum. 3 beta-hydroxysteroid dehydrogenase type 1, encoded by 15492.1.
- MMh + MMnadph + MMandrstandn <=> MMandrstrn + MMnadp in the endoplasmic reticulum. 3 alpha-hydroxysteroid dehydrogenase (type 3), encoded by 83702.1.
- MMnad + MMprgnlone => MMh + MMnadh + MMprgstrn in the endoplasmic reticulum. 3 beta-hydroxysteroid dehydrogenase/delta 5-->4-isomerase type I, encoded by 15492.1.
- MMh + MMnadh + MMandrstndn => MMnad + MMtststerone in the endoplasmic reticulum. 17-beta-hydroxysteroid dehydrogenase, encoded by 15486.1.
- MMnad + MMdhea => MMh + MMnadh + MMandrstndn in the endoplasmic reticulum. 3 beta-hydroxysteroid dehydrogenase/delta 5-->4-isomerase type I, encoded by 15492.1.
- MMh + MMnadph + MMandrstndn => MMnadp + MMtststerone in the endoplasmic reticulum. testicular 17-beta-hydroxysteroid dehydrogenase, encoded by 15487.1.
- 2 MMo2 + MMnadph + MMtststerone => 2 MMh2o + MMnadp + MMestradiol + MMfor in the endoplasmic reticulum. aromatase, encoded by 13075.1 or 13075.2.
- MMo2 + MMh + MMnadph + MMestradiol => MMh2o + MMnadp + MMhestratriol in the endoplasmic reticulum. cytochrome P450 1B1, encoded by 13078.1.
- MMo2 + MMh + MMnadph + MMtststerone => MMh2o + MMnadp + MMwhtststerone in the endoplasmic reticulum. cytochrome p450 P450 3A43, encoded by 56388.1 or 56388.2 or 56388.3.
- MMo2 + MMh + MMnadph + MMtststerone => MM6htststerone + MMh2o + MMnadp in the endoplasmic reticulum. cytochrome p450 P450 3A7, encoded by 13113.1.
- MMh + MMnadph + MMtststerone => MM5adtststerone + MMnadp in the endoplasmic reticulum. 3-oxo-5-alpha-steroid 4-dehydrogenase, encoded by 94224.1 or 78925.1.
- MM5adtststerone + MMudpglcur => MM5adtststeroneglc + MMudp in the endoplasmic reticulum. UDP-glucuronosyltransferase 1-10 precursor, microsomal, no gene assigned.
- 2 MMo2 + MMnadph + MMandrstndn => 2 MMh2o + MMnadp + MMestrone + MMfor in the endoplasmic reticulum. aromatase, encoded by 13075.1 or 13075.2.
- MMh + MMnadph + MMestrone => MMnadp + MMestradiol in the endoplasmic reticulum. testicular 17-beta-hydroxysteroid dehydrogenase, encoded by 15490.1.
- MMh + MMnadh + MMestrone => MMnad + MMestradiol in the endoplasmic reticulum. 17-beta-hydroxysteroid dehydrogenase, encoded by 15486.1.
- MMnad + MM17ahprgnlone => MMh + MMnadh + MM17ahprgstrn in the endoplasmic reticulum. 3 beta-hydroxysteroid dehydrogenase/delta 5-->4-isomerase type I, encoded by 15492.1.
- 0.5 MMo2 + MMh + MMnadph + MM17ahprgstrn => MMacald + MMh2o + MMnadp + MMandrstndn in the endoplasmic reticulum. Cytochrome P450 17A1, encoded by 13074.1.
- MMh + MMnadph + MMandrstndn => MMnadp + MMandrstandn in the endoplasmic reticulum. 3-oxo-5-alpha-steroid 4-dehydrogenase, encoded by 94224.1 or 78925.1.
- MMo2 + MMh + MMnadph + MM17ahprgstrn => MM11docrtsl + MMh2o + MMnadp in the endoplasmic reticulum. Steroid 21-hydroxylase, encoded by 13079.1.
- MMh + MMnadph + MMeandrstrn => MMh2o + MMnadp + MMandrstandn in the endoplasmic reticulum. 3 beta-hydroxysteroid dehydrogenase type 1, encoded by 15492.1.
- MMo2 + MMh + MMnadph + MMprgnlone => MMh2o + MMnadp + MM17ahprgnlone in the endoplasmic reticulum. Cytochrome P450 17A1, encoded by 13074.1.
- 0.5 MMo2 + MMh + MMnadph + MM17ahprgnlone => MMacald + MMh2o + MMnadp + MMdhea in the endoplasmic reticulum. Cytochrome P450 17A1, encoded by 13074.1.
- MMo2 + MMh + MMnadph + MMprgstrn => MMh2o + MMnadp + MM17ahprgstrn in the endoplasmic reticulum. Cytochrome P450 17A1, encoded by 13074.1.
- MMo2 + MMh + MMnadph + MMprgstrn => MM11docrtstrn + MMh2o + MMnadp in the endoplasmic reticulum. Steroid 21-hydroxylase, encoded by 13079.1.

Genes: 20859.1, 77337.1, 54200.1, 20860.1, 20887.1, 20887.2, 20887.3, 20887.4, 20887.5, 15483.1, 15483.2, 15484.1, 14979.1, 15485.1, 15486.1, 15487.1, 15490.1, 83702.1, 15493.1, 15492.1, 13070.1, 110115.1, 13072.1, 13074.1, 13075.1, 13075.2, 13078.1, 13079.1, 56388.1, 56388.2, 56388.3, 13113.1, 54200.2, 94224.1, 78925.1